Model Exported from COBRA Toolbox (emilpaulitz/PCM): Glucosinolate biosynthesis
Organism: an organism or community that the file does not name
3 reactions and 1 gene.

1. L-Leucine:2-oxoglutarate aminotransferase (R01090), EC 2.6.1.42
   alpha-Ketoglutarate, 2-Oxoglutarate + L-Leucine <-> Glutamate + 4-Methyl-2-oxopentanoate  (chloroplast)
   Genes: ATAre_6_3G44950

2. L-Valine:2-oxoglutarate aminotransferase (R01214), EC 2.6.1.42
   alpha-Ketoglutarate, 2-Oxoglutarate + L-Valine <-> Glutamate + 3-Methyl-2-oxobutanoate  (chloroplast)
   Genes: ATAre_6_3G44950

3. L-Isoleucine:2-oxoglutarate aminotransferase (R02199), EC 2.6.1.42
   alpha-Ketoglutarate, 2-Oxoglutarate + H+, proton + L-Isoleucine <-> Glutamate + (S)-3-Methyl-2-oxopentanoic acid  (chloroplast)
   Genes: ATAre_6_3G44950